1262742.0 (lanl/friendlyNets): Fructose and mannose metabolism
Organism: Bacteroides sp. CAG:545
6 reactions and 8 genes.
The model file names no subsystems; reactions are grouped by the subsystem or pathway that their identifiers have in BiGG, VMH, KEGG or MetaCyc, so a group may be only a fragment of its pathway.

1. D-Fructose 1-phosphate D-glyceraldehyde-3-phosphate-lyase, EC 4.1.2.13
   D-fructose-1-phosphate ⇌ D-Glyceraldehyde + Glycerone-phosphate  (cytosol)
   Genes: CCZ43788.1 or CCZ44376.1

2. GDP-L-fucose:NADP+ 4-oxidoreductase (3,5-epimerizing), EC 1.1.1.271
   GDP-L-fucose + NADP ⇌ NADPH + H+ + GDP-4-dehydro-D-rhamnose  (cytosol)
   Genes: CCZ43797.1

3. D-Mannose 6-phosphate 1,6-phosphomutase, EC 5.4.2.8
   D-mannose-6-phosphate ⇌ D-Mannose1-phosphate  (cytosol)
   Genes: CCZ44340.1 or CCZ44158.1

4. GTP:alpha-D-mannose-1-phosphate guanylyltransferase, EC 2.7.7.13
   D-Mannose1-phosphate + GTP → PPi + GDP-mannose  (cytosol)
   Genes: CCZ44515.1 or CCZ43523.1

5. GDP-mannose 4,6-hydro-lyase (GDP-4-dehydro-6-deoxy-D-mannose-forming), EC 4.2.1.47
   GDP-mannose → H2O + GDP-4-dehydro-D-rhamnose  (cytosol)
   Genes: CCZ43796.1

6. GDP:D-mannose-1-phosphate guanylyltransferase, EC 2.7.7.22
   GDP + D-Mannose1-phosphate → Phosphate + GDP-mannose  (cytosol)
   Genes: CCZ44515.1 or CCZ43523.1

Genes: CCZ43796.1, CCZ44515.1, CCZ43523.1, CCZ43788.1, CCZ44376.1, CCZ43797.1, CCZ44340.1, CCZ44158.1